Glyoxylate and dicarboxylate metabolism in an organism or community that the file does not name
Subsystem of SRR9222366.asm1 (Gibbons-Lab/2021_microbiome_course_data), a genome-scale metabolic model of an organism or community that the file does not name. It holds 5 reactions and 11 genes.
The model file names no subsystems; reactions are grouped by the subsystem or pathway that their identifiers have in BiGG, VMH, KEGG or MetaCyc, so a group may be only a fragment of its pathway.

reaction | equation | compartment | EC | gene rule | PMID
2-dehydro-3-deoxy-phosphogluconate aldolase | 4 Hydroxy 2 oxoglutarate <=> Glyoxylate + Pyruvate | cytosol | 4.1.3.16, 4.1.3.42 | k79_3694_2 or (k79_3777_6 and k79_8804_7) | -
Glyoxylate oxidase | Glyoxylate + H2O + Nicotinamide adenine dinucleotide => 2 H+ + Nicotinamide adenine dinucleotide - reduced + Oxalate | cytosol | - | k79_388_2 or k79_4596_5 or k79_6933_26 | -
Serine-glyoxilate aminotransferase | Glyoxylate + L-Serine <=> Glycine + Hydroxypyruvate | cytosol | 2.6.1.45 | k79_6397_1 | -
Glycolate oxidase | Glycolate + O2 => Glyoxylate + Hydrogen peroxide | cytosol | 1.1.3.15 | k79_285_4 | -
(3R)-3-Hydroxybutanoyl-CoA hydro-lyase | (R)-3-Hydroxybutyryl-CoA <=> Crotonoyl-CoA + H2O | cytosol | 4.2.1.55 | k79_4639_13 or k79_4639_14 or k79_7298_4 | -